Vitamin B2 metabolism in an organism or community that the file does not name
Subsystem of Pseudomonas_E_sp_S8_bc07_testmultiplegenomes (TheMEMOLab/SalmonMicrobialGenomeAtlas_SMGA), a genome-scale metabolic model of an organism or community that the file does not name. It holds 12 reactions and 16 genes.

- D-ribulose 5-phosphate(2-) -> 3,4-dihydroxy-2-butanone 4-phosphate + Formate + H+ in the cytosol. 3,4-Dihydroxy-2-butanone-4-phosphate synthase (EC 4.1.99.12), encoded by Pseudomonas_E_sp._S8_bc07__testmultiplegenomes.RAST.CDS.1719 or Pseudomonas_E_sp._S8_bc07__testmultiplegenomes.RAST.CDS.5311 or Pseudomonas_E_sp._S8_bc07__testmultiplegenomes.RAST.CDS.1718.
- 4-(1-D-Ribitylamino)-5-aminouracil + 3,4-dihydroxy-2-butanone 4-phosphate -> 6,7-Dimethyl-8-(1-D-ribityl)lumazine + 2 H2O + phosphate in the cytosol. riboflavin synthase (EC 2.5.1.78, 2.5.1.9), encoded by Pseudomonas_E_sp._S8_bc07__testmultiplegenomes.RAST.CDS.5312.
- 2 6,7-Dimethyl-8-(1-D-ribityl)lumazine -> 4-(1-D-Ribitylamino)-5-aminouracil + Riboflavin in the cytosol. riboflavin synthase (EC 2.5.1.9), encoded by Pseudomonas_E_sp._S8_bc07__testmultiplegenomes.RAST.CDS.5310.
- ATP + Riboflavin -> ADP + FMN + H+ in the cytosol. Riboflavin Kinase (EC 2.7.1.26), encoded by Pseudomonas_E_sp._S8_bc07__testmultiplegenomes.RAST.CDS.5499.
- ATP + FMN + H+ -> FAD + Diphosphate in the cytosol. FMN Adenylyltransferase (EC 2.7.7.2), encoded by Pseudomonas_E_sp._S8_bc07__testmultiplegenomes.RAST.CDS.5499.
- FMN + H+ + NADPH -> Reduced FMN + NADP+ in the cytosol. FMN reductase (EC 1.5.1.-, 1.5.1.38, 1.5.1.39), encoded by Pseudomonas_E_sp._S8_bc07__testmultiplegenomes.RAST.CDS.4860.
- 4 Fe2+ + 4 H+ + O2 -> 4 Fe3+ + 2 H2O in the cytosol. Ferroxidase (EC 1.16.3.1), encoded by Pseudomonas_E_sp._S8_bc07__testmultiplegenomes.RAST.CDS.5917 or Pseudomonas_E_sp._S8_bc07__testmultiplegenomes.RAST.CDS.5268 or Pseudomonas_E_sp._S8_bc07__testmultiplegenomes.RAST.CDS.5267.
- GTP + 3 H2O -> 2,5-Diamino-6-hydroxy-4-(5-phosphoribosylamino)-pyrimidine + Formate + 2 H+ + Diphosphate in the cytosol. GTP cyclohydrolase II, encoded by Pseudomonas_E_sp._S8_bc07__testmultiplegenomes.RAST.CDS.1718 or Pseudomonas_E_sp._S8_bc07__testmultiplegenomes.RAST.CDS.5311 or Pseudomonas_E_sp._S8_bc07__testmultiplegenomes.RAST.CDS.1719 or Pseudomonas_E_sp._S8_bc07__testmultiplegenomes.RAST.CDS.5317.
- 2,5-Diamino-6-hydroxy-4-(5-phosphoribosylamino)-pyrimidine + H2O + H+ -> 5-Amino-6-(5-phosphoribosylamino)uracil + Ammonium in the cytosol. diaminohydroxyphosphoribosylaminopyrimidine deaminase, encoded by Pseudomonas_E_sp._S8_bc07__testmultiplegenomes.RAST.CDS.5309.
- 5-Amino-6-(5-phosphoribosylamino)uracil + H+ + NADPH -> 5-Amino-6-(5-phosphoribitylamino)uracil + NADP+ in the cytosol. 5-amino-6-(5-phosphoribosylamino)uracil reductase (EC 1.1.1.193), encoded by Pseudomonas_E_sp._S8_bc07__testmultiplegenomes.RAST.CDS.5309.
- ATP + GTP -> AMP + Guanosine 3-diphosphate 5-triphosphate + H+ in the cytosol. GTP diphosphokinase (EC 2.7.6.5), encoded by Pseudomonas_E_sp._S8_bc07__testmultiplegenomes.RAST.CDS.6395 or Pseudomonas_E_sp._S8_bc07__testmultiplegenomes.RAST.CDS.4704.
- H2O + NMN -> phosphate + N-Ribosylnicotinamide in the cytosol. 5-Nucleotidase (dTMP) (EC 3.1.3.35, 3.1.3.5, 3.1.3.89), encoded by Pseudomonas_E_sp._S8_bc07__testmultiplegenomes.RAST.CDS.6670 or Pseudomonas_E_sp._S8_bc07__testmultiplegenomes.RAST.CDS.3181.

Genes: Pseudomonas_E_sp._S8_bc07__testmultiplegenomes.RAST.CDS.5309, Pseudomonas_E_sp._S8_bc07__testmultiplegenomes.RAST.CDS.1719, Pseudomonas_E_sp._S8_bc07__testmultiplegenomes.RAST.CDS.5311, Pseudomonas_E_sp._S8_bc07__testmultiplegenomes.RAST.CDS.1718, Pseudomonas_E_sp._S8_bc07__testmultiplegenomes.RAST.CDS.5917, Pseudomonas_E_sp._S8_bc07__testmultiplegenomes.RAST.CDS.5268, Pseudomonas_E_sp._S8_bc07__testmultiplegenomes.RAST.CDS.5267, Pseudomonas_E_sp._S8_bc07__testmultiplegenomes.RAST.CDS.5499, Pseudomonas_E_sp._S8_bc07__testmultiplegenomes.RAST.CDS.4860, Pseudomonas_E_sp._S8_bc07__testmultiplegenomes.RAST.CDS.5317, Pseudomonas_E_sp._S8_bc07__testmultiplegenomes.RAST.CDS.6395, Pseudomonas_E_sp._S8_bc07__testmultiplegenomes.RAST.CDS.4704, Pseudomonas_E_sp._S8_bc07__testmultiplegenomes.RAST.CDS.6670, Pseudomonas_E_sp._S8_bc07__testmultiplegenomes.RAST.CDS.3181, Pseudomonas_E_sp._S8_bc07__testmultiplegenomes.RAST.CDS.5312, Pseudomonas_E_sp._S8_bc07__testmultiplegenomes.RAST.CDS.5310